Reactions with no subsystem in Salinivirga cyanobacteriivorans (part 2 of 2)
Subsystem of KBase model GCF_001443605.1, a genome-scale metabolic model of Salinivirga cyanobacteriivorans. It holds 195 reactions and 193 genes.

96. aminopeptidase, EC 3.4.13.18
   H2O + gly-asp-L <-> Glycine + L-Aspartate  (cytosol)
   Genes: L21SP5_RS00010 or L21SP5_RS09050 or (L21SP5_RS15860 and L21SP5_RS01655) or L21SP5_RS02530 or (L21SP5_RS02530 and L21SP5_RS04375)

97. Gly-Phe aminopeptidase, EC 3.4.11.2
   H2O + Gly-Phe <-> Glycine + L-Phenylalanine  (cytosol)
   Genes: L21SP5_RS00010 or L21SP5_RS09050 or (L21SP5_RS15860 and L21SP5_RS01655) or L21SP5_RS02530 or (L21SP5_RS02530 and L21SP5_RS04375)

98. aminopeptidase, EC 3.4.13.18
   H2O + L-alanylglycine <-> Glycine + L-Alanine  (cytosol)
   Genes: L21SP5_RS00010 or L21SP5_RS09050 or (L21SP5_RS15860 and L21SP5_RS01655) or L21SP5_RS02530 or (L21SP5_RS02530 and L21SP5_RS04375)

99. Gly-Try aminopeptidase, EC 3.4.11.2
   H2O + Gly-Tyr <-> Glycine + L-Tyrosine  (cytosol)
   Genes: L21SP5_RS00010 or L21SP5_RS09050 or (L21SP5_RS15860 and L21SP5_RS01655) or L21SP5_RS02530 or (L21SP5_RS02530 and L21SP5_RS04375)

100. aminopeptidase, EC 3.4.13.18
   H2O + Gly-Gln <-> Glycine + L-Glutamine  (cytosol)
   Genes: L21SP5_RS00010 or L21SP5_RS09050 or (L21SP5_RS15860 and L21SP5_RS01655) or L21SP5_RS02530 or (L21SP5_RS02530 and L21SP5_RS04375)

101. Gly-Cys aminopeptidase, EC 3.4.11.2
   H2O + Gly-Cys <-> Glycine + L-Cysteine  (cytosol)
   Genes: L21SP5_RS00010 or L21SP5_RS09050 or (L21SP5_RS15860 and L21SP5_RS01655) or L21SP5_RS02530 or (L21SP5_RS02530 and L21SP5_RS04375)

102. methionyl aminopeptidase
   H2O + gly-glu-L <-> L-Glutamate + Glycine  (cytosol)
   Genes: L21SP5_RS00010 or L21SP5_RS09050 or (L21SP5_RS15860 and L21SP5_RS01655) or L21SP5_RS02530 or (L21SP5_RS02530 and L21SP5_RS04375)

103. 10-Formyltetrahydrofolate:L-glutamate ligase (ADP-forming), EC 6.3.2.12, 6.3.2.17
   ATP + L-Glutamate + 10-Formyltetrahydrofolate -> ADP + Phosphate + H+ + 10-Formyl-THF-L-glutamate  (cytosol)
   Genes: L21SP5_RS01815

104. methionyl aminopeptidase
   H2O + ala-L-glu-L <-> L-Glutamate + L-Alanine  (cytosol)
   Genes: L21SP5_RS00010 or L21SP5_RS09050 or (L21SP5_RS15860 and L21SP5_RS01655) or L21SP5_RS02530 or (L21SP5_RS02530 and L21SP5_RS04375)

105. 4-Hydroxy-L-glutamate:2-oxoglutarate aminotransferase, EC 2.6.1.23
   2-Oxoglutarate + 4-Hydroxy-L-glutamate <-> L-Glutamate + 4-Hydroxy-2-oxoglutarate  (cytosol)
   Genes: L21SP5_RS07235 and L21SP5_RS09820 and L21SP5_RS02495 and L21SP5_RS13520 and L21SP5_RS01835

106. methionyl aminopeptidase
   H2O + ala-L-Thr-L <-> L-Alanine + L-Threonine  (cytosol)
   Genes: L21SP5_RS00010 or L21SP5_RS09050 or (L21SP5_RS15860 and L21SP5_RS01655) or L21SP5_RS02530 or (L21SP5_RS02530 and L21SP5_RS04375)

107. aminopeptidase, EC 3.4.13.18
   H2O + Ala-Gln <-> L-Alanine + L-Glutamine  (cytosol)
   Genes: L21SP5_RS00010 or L21SP5_RS09050 or (L21SP5_RS15860 and L21SP5_RS01655) or L21SP5_RS02530 or (L21SP5_RS02530 and L21SP5_RS04375)

108. aminopeptidase, EC 3.4.13.18
   H2O + ala-L-asp-L <-> L-Alanine + L-Aspartate  (cytosol)
   Genes: L21SP5_RS00010 or L21SP5_RS09050 or (L21SP5_RS15860 and L21SP5_RS01655) or L21SP5_RS02530 or (L21SP5_RS02530 and L21SP5_RS04375)

109. aminopeptidase, EC 3.4.13.18
   H2O + Ala-His <-> L-Alanine + L-Histidine  (cytosol)
   Genes: L21SP5_RS00010 or L21SP5_RS09050 or (L21SP5_RS15860 and L21SP5_RS01655) or L21SP5_RS02530 or (L21SP5_RS02530 and L21SP5_RS04375)

110. methionyl aminopeptidase
   H2O + H+ + met-L-ala-L <-> L-Alanine + L-Methionine  (cytosol)
   Genes: L21SP5_RS00010 or L21SP5_RS09050 or (L21SP5_RS15860 and L21SP5_RS01655) or L21SP5_RS02530 or (L21SP5_RS02530 and L21SP5_RS04375)

111. aminopeptidase, EC 3.4.13.18
   H2O + Gly-Met <-> Glycine + L-Methionine  (cytosol)
   Genes: L21SP5_RS00010 or L21SP5_RS09050 or (L21SP5_RS15860 and L21SP5_RS01655) or L21SP5_RS02530 or (L21SP5_RS02530 and L21SP5_RS04375)

112. Gly-Leu aminopeptidase, EC 3.4.11.2
   H2O + Gly-Leu <-> Glycine + L-Leucine  (cytosol)
   Genes: L21SP5_RS00010 or L21SP5_RS09050 or (L21SP5_RS15860 and L21SP5_RS01655) or L21SP5_RS02530 or (L21SP5_RS02530 and L21SP5_RS04375)

113. methionyl aminopeptidase
   H2O + gly-asn-L <-> Glycine + L-Asparagine  (cytosol)
   Genes: L21SP5_RS00010 or L21SP5_RS09050 or (L21SP5_RS15860 and L21SP5_RS01655) or L21SP5_RS02530 or (L21SP5_RS02530 and L21SP5_RS04375)

114. isohexadecanoyl-phosphatidate cytidylyltransferase, EC 2.7.7.41
   CTP + 1,2-diisohexadecanoyl-sn-glycerol 3-phosphate <-> PPi + H+ + CDP-1,2-diisohexadecanoylglycerol  (cytosol)
   Genes: L21SP5_RS06410

115. isohexadecanoyl-CDPdiacylglycerol-serine O-phosphatidyltransferase, EC 2.7.8.8
   L-Serine + CDP-1,2-diisohexadecanoylglycerol -> CMP + 2 H+ + Diisohexadecanoylphosphatidylserine  (cytosol)
   Genes: L21SP5_RS08810

116. isohexadecanoyl-phosphatidylserine decarboxylase, EC 4.1.1.65
   2 H+ + Diisohexadecanoylphosphatidylserine <-> CO2 + Diisohexadecanoylphosphatidylethanolamine  (cytosol)
   Genes: L21SP5_RS06405

117. NAD kinase (dTTP), EC 2.7.1.23
   NAD + TTP <-> NADP + H+ + dTDP  (cytosol)
   Genes: L21SP5_RS14500

118. palmitoyl-lipoteichoic acid synthesis (n=24), linked, N-acetylglucosamine substituted, EC 2.7.8.-
   24 UDP-N-acetylglucosamine + Palmitoyllipoteichoic acid (n=24), linked, unsubstituted <-> 24 UDP + Palmitoyllipoteichoic acid (n=24), linked, N-acetyl-D-glucosamine  (cytosol)
   Genes: L21SP5_RS07140

119. methionyl aminopeptidase
   H2O + gly-pro-L -> Glycine + L-Proline  (cytosol)
   Genes: L21SP5_RS00010 or L21SP5_RS09050 or (L21SP5_RS15860 and L21SP5_RS01655) or L21SP5_RS02530 or (L21SP5_RS02530 and L21SP5_RS04375)

120. (S)-2-methylbutanoyl-CoA:oxygen 2,3-oxidoreductase, EC 1.3.99.2
   O2 + 2 2-Methylbutyryl-CoA <-> 2 H2O + 2 Tiglyl-CoA  (cytosol)
   Genes: L21SP5_RS04265 and L21SP5_RS14185 and L21SP5_RS05335 and L21SP5_RS12845

121. FACOAL150(anteiso), EC 6.2.1.3
   ATP + CoA + fa4 -> PPi + AMP + fa4coa  (cytosol)
   Genes: L21SP5_RS03650 and L21SP5_RS04090 and L21SP5_RS17455 and L21SP5_RS16850 and L21SP5_RS18320

122. isotetradecanoyl-phosphatidate cytidylyltransferase, EC 2.7.7.41
   CTP + 1,2-diisotetradecanoyl-sn-glycerol 3-phosphate <-> PPi + H+ + CDP-1,2-diisotetradecanoylglycerol  (cytosol)
   Genes: L21SP5_RS06410

123. isotetradecanoyl-CDPdiacylglycerol-serine O-phosphatidyltransferase, EC 2.7.8.8
   L-Serine + CDP-1,2-diisotetradecanoylglycerol -> CMP + 2 H+ + Diisotetradecanoylphosphatidylserine  (cytosol)
   Genes: L21SP5_RS08810

124. isotetradecanoyl-phosphatidylserine decarboxylase, EC 4.1.1.65
   2 H+ + Diisotetradecanoylphosphatidylserine <-> CO2 + Diisotetradecanoylphosphatidylethanolamine  (cytosol)
   Genes: L21SP5_RS06405

125. pyruvate ferredoxin oxidoreductase, EC 1.2.7.1
   CO2 + Acetyl-CoA + H+ + Reducedferredoxin <-> CoA + Pyruvate + Oxidizedferredoxin  (cytosol)
   Genes: L21SP5_RS15130

126. anteisopentadecanoyl-lipoteichoic acid synthesis (n=24), linked, N-acetylglucosamine substituted, EC 2.7.8.-
   24 UDP-N-acetylglucosamine + Anteisopentadecanoyllipoteichoic acid (n=24), linked, unsubstituted <-> 24 UDP + Anteisopentadecanoyllipoteichoic acid (n=24), linked, N-acetyl-D-glucosamine  (cytosol)
   Genes: L21SP5_RS07140

127. NCAIR synthetase and NCAIR mutase
   ATP + H2CO3 + AIR -> ADP + Phosphate + H+ + 5'-Phosphoribosyl-4-carboxy-5-aminoimidazole  (cytosol)
   Genes: L21SP5_RS08735

128. 14-methyl-trans-pentadec-2-enoyl-ACP:NAD+ oxidoreductase (A-specific), EC 1.3.1.0
   NADH + H+ + 14-methyl-trans-pentadec-2-enoyl-ACP -> NAD + 14-methyl-pentadecanoyl-ACP  (cytosol)
   Genes: L21SP5_RS15240

129. Acetyl-CoA:carbon-dioxide ligase (ADP-forming), EC 6.4.1.2
   Acetyl-CoA + Carboxybiotin-carboxyl-carrier protein -> Malonyl-CoA + Holo-[carboxylase]  (cytosol)
   Genes: L21SP5_RS18430 and L21SP5_RS06780 and L21SP5_RS17290

130. 10-methyl-trans-undec-2-enoyl-ACP:NAD+ oxidoreductase (A-specific), EC 1.3.1.0
   NADH + H+ + 10-methyl-trans-undec-2-enoyl-ACP -> NAD + 10-methyl-undecanoyl-ACP  (cytosol)
   Genes: L21SP5_RS15240

131. 10-methyl-undecanoyl-ACP:malonyl-[acyl-carrier-protein] C-acyltransferase (decarboxylating), EC 2.3.1.0
   Malonyl-acyl-carrierprotein- + 10-methyl-undecanoyl-ACP -> CO2 + ACP + 12-methyl-3-oxo-tridecanoyl-ACP  (cytosol)
   Genes: L21SP5_RS16840 and L21SP5_RS10050 and L21SP5_RS11835 and L21SP5_RS07445

132. 12-methyl-3-oxo-tridecanoyl-ACP:NADP+ oxidoreductase, EC 1.1.1.0
   NADPH + H+ + 12-methyl-3-oxo-tridecanoyl-ACP <-> NADP + 12-methyl-3-hydroxy-tridecanoyl-ACP  (cytosol)
   Genes: L21SP5_RS16835 and L21SP5_RS15420 and L21SP5_RS07535 and L21SP5_RS00015 and L21SP5_RS13940

133. 6-methyl-trans-hept-2-enoyl-ACP:NAD+ oxidoreductase (A-specific), EC 1.3.1.0
   NADH + H+ + 6-methyl-trans-hept-2-enoyl-ACP -> NAD + 6-methyl-heptanoyl-ACP  (cytosol)
   Genes: L21SP5_RS15240

134. 6-methyl-heptanoyl-ACP:malonyl-[acyl-carrier-protein] C-acyltransferase (decarboxylating), EC 2.3.1.0
   Malonyl-acyl-carrierprotein- + 6-methyl-heptanoyl-ACP -> CO2 + ACP + 8-methyl-3-oxo-nonanoyl-ACP  (cytosol)
   Genes: L21SP5_RS11835 and L21SP5_RS10050 and L21SP5_RS07445 and L21SP5_RS16840

135. 8-methyl-3-oxo-nonanoyl-ACP:NADP+ oxidoreductase, EC 1.1.1.0
   NADPH + H+ + 8-methyl-3-oxo-nonanoyl-ACP <-> NADP + 8-methyl-3-hydroxy-nonanoyl-ACP  (cytosol)
   Genes: L21SP5_RS16835 and L21SP5_RS15420 and L21SP5_RS07535 and L21SP5_RS00015 and L21SP5_RS13940

136. guanylate kinase (GMP:dATP)
   H+ + dATP + GMP <-> GDP + dADP  (cytosol)
   Genes: L21SP5_RS02990

137. RNA transcription
   -> RNA transcription  (cytosol)
   Genes: L21SP5_RS11840 and L21SP5_RS11505 and L21SP5_RS09490 and L21SP5_RS15290 and L21SP5_RS18655 and L21SP5_RS05495 and L21SP5_RS05605 and L21SP5_RS06495 and L21SP5_RS15105 and L21SP5_RS05490

138. Ferrocytochrome-c:oxygen oxidoreductase, EC 1.7.2.1, 1.9.3.1
   O2 + 4 H+ + 4 Cytochrome c2+ <-> 2 H2O + 4 Cytochrome c3+  (cytosol)
   Genes: L21SP5_RS17630 or L21SP5_RS17615 or L21SP5_RS17620

139. aldehyde dehydrogenase (aminoacetaldehyde, NAD)
   H2O + NAD + Aminoacetaldehyde -> NADH + Glycine + 2 H+  (cytosol)
   Genes: L21SP5_RS00235

140. aminopeptidase, EC 3.4.13.18
   H2O + Ala-Leu -> L-Alanine + L-Leucine  (cytosol)
   Genes: L21SP5_RS00010 or L21SP5_RS09050 or (L21SP5_RS15860 and L21SP5_RS01655) or L21SP5_RS02530 or (L21SP5_RS02530 and L21SP5_RS04375)

141. FACOAL170(anteiso), EC 6.2.1.3
   ATP + CoA + fa12 -> PPi + AMP + fa12coa  (cytosol)
   Genes: L21SP5_RS03650 and L21SP5_RS04090 and L21SP5_RS17455 and L21SP5_RS16850 and L21SP5_RS18320

142. Protein biosynthesis
   -> Protein biosynthesis  (cytosol)
   Genes: L21SP5_RS14980 and L21SP5_RS00205 and L21SP5_RS02610 and L21SP5_RS02615 and L21SP5_RS12030 and L21SP5_RS15015 and L21SP5_RS15100 and L21SP5_RS18125 and L21SP5_RS14870 and L21SP5_RS12930 and L21SP5_RS17095 and L21SP5_RS18360 and L21SP5_RS13135 and L21SP5_RS09080 and L21SP5_RS05785 and L21SP5_RS08050 and L21SP5_RS15025 and L21SP5_RS15110 and L21SP5_RS14965 and L21SP5_RS07320 and L21SP5_RS14960 and L21SP5_RS15010 and L21SP5_RS16215 and L21SP5_RS09460 and L21SP5_RS14975 and L21SP5_RS15060 and L21SP5_RS10810 and L21SP5_RS05570 and L21SP5_RS00200 and L21SP5_RS08175 and L21SP5_RS11115 and L21SP5_RS11595 and L21SP5_RS11455 and L21SP5_RS05505 and L21SP5_RS02275 and L21SP5_RS15065 and L21SP5_RS15045 and L21SP5_RS03485 and L21SP5_RS19385 and L21SP5_RS00210 and L21SP5_RS08150 and L21SP5_RS15050 and L21SP5_RS05500 and L21SP5_RS05510 and L21SP5_RS15075 and L21SP5_RS07230 and L21SP5_RS15040 and L21SP5_RS15030 and L21SP5_RS15090 and L21SP5_RS06855 and L21SP5_RS12250 and L21SP5_RS09465 and L21SP5_RS11460 and L21SP5_RS14995 and L21SP5_RS15070 and L21SP5_RS15035 and L21SP5_RS15055 and L21SP5_RS15000 and L21SP5_RS15095 and L21SP5_RS11590 and L21SP5_RS14280 and L21SP5_RS08520 and L21SP5_RS11465 and L21SP5_RS14985 and L21SP5_RS14990 and L21SP5_RS15005 and L21SP5_RS06820 and L21SP5_RS19390 and L21SP5_RS11585

143. anteisopentadecanoyl-phosphatidate cytidylyltransferase, EC 2.7.7.41
   CTP + 1,2-dianteisopentadecanoyl-sn-glycerol 3-phosphate <-> PPi + H+ + CDP-1,2-dianteisopentadecanoylglycerol  (cytosol)
   Genes: L21SP5_RS06410

144. anteisopentadecanoyl-CDPdiacylglycerol-serine O-phosphatidyltransferase, EC 2.7.8.8
   L-Serine + CDP-1,2-dianteisopentadecanoylglycerol -> CMP + 2 H+ + Dianteisopentadecanoylphosphatidylserine  (cytosol)
   Genes: L21SP5_RS08810

145. anteisopentadecanoyl-phosphatidylserine decarboxylase, EC 4.1.1.65
   2 H+ + Dianteisopentadecanoylphosphatidylserine <-> CO2 + Dianteisopentadecanoylphosphatidylethanolamine  (cytosol)
   Genes: L21SP5_RS06405

146. Adenosine 3',5'-bisphosphate 3'-phosphohydrolase, EC 3.1.3.7
   H2O + Adenosine 3-5-bisphosphate -> Phosphate + AMP  (cytosol)
   Genes: L21SP5_RS01675

147. ATP:D-fructose 6-phosphotransferase, EC 2.7.1.1, 2.7.1.4
   ATP + D-Fructose <-> ADP + H+ + D-fructose-6-phosphate  (cytosol)
   Genes: L21SP5_RS05375

148. D-mannose-6-phosphate aldose-ketose-isomerase, EC 5.3.1.8
   D-mannose-6-phosphate <-> D-fructose-6-phosphate  (cytosol)
   Genes: L21SP5_RS14455

149. D-glucose-6-phosphate aldose-ketose-isomerase, EC 5.3.1.9
   D-glucose-6-phosphate <-> D-fructose-6-phosphate  (cytosol)
   Genes: L21SP5_RS05900

150. citrate oxaloacetate-lyase (forming acetate from the pro-S carboxymethyl group of citrate), EC 4.1.3.6
   Citrate <-> Acetate + Oxaloacetate  (cytosol)
   Genes: (L21SP5_RS19075 and L21SP5_RS06460) or (L21SP5_RS06465 and L21SP5_RS19070) or L21SP5_RS19080

151. 3-Oxooctodecanoyl-ACP:malonyl-[acyl-carrier-protein] C-acyltransferase (decarboxylating), EC 2.3.1.0
   hexadecanoyl-acp + Malonyl-acyl-carrierprotein- -> CO2 + ACP + 3-Oxooctodecanoyl-ACP  (cytosol)
   Genes: L21SP5_RS11835 and L21SP5_RS10050 and L21SP5_RS07445 and L21SP5_RS16840

152. 3-Hydroxyoctodecanoyl-ACP:NADP+ oxidoreductase, EC 1.1.1.0
   NADPH + H+ + 3-Oxooctodecanoyl-ACP <-> NADP + 3-Hydroxyoctodecanoyl-ACP  (cytosol)
   Genes: L21SP5_RS16835 and L21SP5_RS15420 and L21SP5_RS07535 and L21SP5_RS00015 and L21SP5_RS13940

153. isopentadecanoyl-lipoteichoic acid synthesis (n=24), linked, N-acetylglucosamine substituted, EC 2.7.8.-
   24 UDP-N-acetylglucosamine + Isopentadecanoyllipoteichoic acid (n=24), linked, unsubstituted <-> 24 UDP + Isopentadecanoyllipoteichoic acid (n=24), linked, N-acetyl-D-glucosamine  (cytosol)
   Genes: L21SP5_RS07140

154. rxn04132
   H2O + 5-Hydroxyisourate -> CO2 + H+ + (R)-Allantoin  (cytosol)

155. isoheptadecanoyl-lipoteichoic acid synthesis (n=24), linked, N-acetylglucosamine substituted, EC 2.7.8.-
   24 UDP-N-acetylglucosamine + Isoheptadecanoyllipoteichoic acid (n=24), linked, unsubstituted <-> 24 UDP + Isoheptadecanoyllipoteichoic acid (n=24), linked, N-acetyl-D-glucosamine  (cytosol)
   Genes: L21SP5_RS07140

156. FACOAL140(ISO), EC 6.2.1.3
   ATP + CoA + fa1 -> PPi + AMP + fa1coa  (cytosol)
   Genes: L21SP5_RS03650 and L21SP5_RS04090 and L21SP5_RS17455 and L21SP5_RS16850 and L21SP5_RS18320

157. beta-glucosidase (methyl-alpha-D-glucoside), EC 3.2.1.21
   H2O + alpha-Methyl-D-glucoside <-> D-Glucose + Methanol  (cytosol)
   Genes: L21SP5_RS13855

158. beta-glucosidase, EC 3.2.1.21
   H2O + beta-Methylglucoside <-> D-Glucose + Methanol  (cytosol)
   Genes: L21SP5_RS13855

159. 4-methyl-trans-pent-2-enoyl-ACP:NAD+ oxidoreductase (A-specific), EC 1.3.1.0
   NADH + H+ + 4-methyl-trans-pent-2-enoyl-ACP -> NAD + 4-methyl-pentanoyl-ACP  (cytosol)
   Genes: L21SP5_RS15240

160. 4-methyl-pentanoyl-ACP:malonyl-[acyl-carrier-protein] C-acyltransferase (decarboxylating), EC 2.3.1.0
   Malonyl-acyl-carrierprotein- + 4-methyl-pentanoyl-ACP -> CO2 + ACP + 6-methyl-3-oxo-heptanoyl-ACP  (cytosol)
   Genes: L21SP5_RS16840 and L21SP5_RS10050 and L21SP5_RS11835 and L21SP5_RS07445

161. 6-methyl-3-oxo-heptanoyl-ACP:NADP+ oxidoreductase, EC 1.1.1.0
   NADPH + H+ + 6-methyl-3-oxo-heptanoyl-ACP <-> NADP + 6-methyl-3-hydroxy-heptanoyl-ACP  (cytosol)
   Genes: L21SP5_RS16835 and L21SP5_RS15420 and L21SP5_RS07535 and L21SP5_RS00015 and L21SP5_RS13940

162. 12-methyl-trans-tridec-2-enoyl-ACP:NAD+ oxidoreductase (A-specific), EC 1.3.1.0
   NADH + H+ + 12-methyl-trans-tridec-2-enoyl-ACP -> NAD + 12-methyl-tridecanoyl-ACP  (cytosol)
   Genes: L21SP5_RS15240

163. 12-methyl-tridecanoyl-ACP:malonyl-[acyl-carrier-protein] C-acyltransferase (decarboxylating), EC 2.3.1.0
   Malonyl-acyl-carrierprotein- + 12-methyl-tridecanoyl-ACP -> CO2 + ACP + 14-methyl-3-oxo-pentadecanoyl-ACP  (cytosol)
   Genes: L21SP5_RS16840 and L21SP5_RS10050 and L21SP5_RS11835 and L21SP5_RS07445

164. 14-methyl-3-oxo-pentadecanoyl-ACP:NADP+ oxidoreductase, EC 1.1.1.0
   NADPH + H+ + 14-methyl-3-oxo-pentadecanoyl-ACP <-> NADP + 14-methyl-3-hydroxy-pentadecanoyl-ACP  (cytosol)
   Genes: L21SP5_RS16835 and L21SP5_RS15420 and L21SP5_RS07535 and L21SP5_RS00015 and L21SP5_RS13940

165. Glycerone phosphate phosphohydrolase (alkaline optimum), EC 3.1.3.1, 3.1.3.2
   H2O + Glycerone-phosphate -> Phosphate + Glycerone  (cytosol)
   Genes: L21SP5_RS19260 and L21SP5_RS15990

166. glycerol-3-phosphate: acyl-coa acyltransferase (16:0), EC 2.3.1.15
   H+ + Glycerol-3-phosphate + Palmitoyl-CoA -> CoA + 1-hexadecanoyl-sn-glycerol 3-phosphate  (cytosol)
   Genes: L21SP5_RS00125 and L21SP5_RS10055

167. FACOAL170(ISO), EC 6.2.1.3
   ATP + CoA + fa11 -> PPi + AMP + fa11coa  (cytosol)
   Genes: L21SP5_RS04090 and L21SP5_RS03650 and L21SP5_RS17455 and L21SP5_RS16850 and L21SP5_RS18320

168. stearoyl-lipoteichoic acid synthesis (n=24), linked, N-acetylglucosamine substituted, EC 2.7.8.-
   24 UDP-N-acetylglucosamine + Stearoyllipoteichoic acid (n=24), linked, unsubstituted <-> 24 UDP + Stearoyllipoteichoic acid (n=24), linked, N-acetyl-D-glucosamine  (cytosol)
   Genes: L21SP5_RS07140

169. FACOAL150(ISO), EC 6.2.1.3
   ATP + CoA + fa3 -> PPi + AMP + fa3coa  (cytosol)
   Genes: L21SP5_RS04090 and L21SP5_RS03650 and L21SP5_RS17455 and L21SP5_RS16850 and L21SP5_RS18320

170. isopentadecanoyl-phosphatidate cytidylyltransferase, EC 2.7.7.41
   CTP + 1,2-diisopentadecanoyl-sn-glycerol 3-phosphate <-> PPi + H+ + CDP-1,2-diisopentadecanoylglycerol  (cytosol)
   Genes: L21SP5_RS06410

171. isopentadecanoyl-CDPdiacylglycerol-serine O-phosphatidyltransferase, EC 2.7.8.8
   L-Serine + CDP-1,2-diisopentadecanoylglycerol -> CMP + 2 H+ + Diisopentadecanoylphosphatidylserine  (cytosol)
   Genes: L21SP5_RS08810

172. isopentadecanoyl-phosphatidylserine decarboxylase, EC 4.1.1.65
   2 H+ + Diisopentadecanoylphosphatidylserine <-> CO2 + Diisopentadecanoylphosphatidylethanolamine  (cytosol)
   Genes: L21SP5_RS06405

173. Dihydrolipoamide:NAD+ oxidoreductase, EC 1.8.1.4
   NAD + Dihydrolipoamide <-> NADH + H+ + Lipoamide  (cytosol)
   Genes: L21SP5_RS04040 or L21SP5_RS04040

174. isohexadecanoyl-lipoteichoic acid synthesis (n=24), linked, N-acetylglucosamine substituted, EC 2.7.8.-
   24 UDP-N-acetylglucosamine + Isohexadecanoyllipoteichoic acid (n=24), linked, unsubstituted <-> 24 UDP + Isohexadecanoyllipoteichoic acid (n=24), linked, N-acetyl-D-glucosamine  (cytosol)
   Genes: L21SP5_RS07140

175. 8-methyl-trans-non-2-enoyl-ACP:NAD+ oxidoreductase (A-specific), EC 1.3.1.0
   NADH + H+ + 8-methyl-trans-non-2-enoyl-ACP -> NAD + 8-methyl-nonanoyl-ACP  (cytosol)
   Genes: L21SP5_RS15240

176. 8-methyl-nonanoyl-ACP:malonyl-[acyl-carrier-protein] C-acyltransferase (decarboxylating), EC 2.3.1.0
   Malonyl-acyl-carrierprotein- + 8-methyl-nonanoyl-ACP -> CO2 + ACP + 10-methyl-3-oxo-undecanoyl-ACP  (cytosol)
   Genes: L21SP5_RS11835 and L21SP5_RS10050 and L21SP5_RS07445 and L21SP5_RS16840

177. 10-methyl-3-oxo-undecanoyl-ACP:NADP+ oxidoreductase, EC 1.1.1.0
   NADPH + H+ + 10-methyl-3-oxo-undecanoyl-ACP <-> NADP + 10-methyl-3-hydroxy-undecanoyl-ACP  (cytosol)
   Genes: L21SP5_RS16835 and L21SP5_RS15420 and L21SP5_RS07535 and L21SP5_RS00015 and L21SP5_RS13940

178. 1,4-alpha-glucan-branching enzyme
   Phosphate + Glycogen <-> Glucose-1-phosphate + glycogen(n-1)  (cytosol)
   Genes: L21SP5_RS01635

179. rxn04133
   H2O + 5-Hydroxyisourate -> CO2 + H+ + Allantoin  (cytosol)

180. Nomega,Nomega'-dimethyl-L-arginine dimethylamidohydrolase, EC 3.5.3.18
   H2O + NG,NG-Dimethyl-L-arginine -> Citrulline + (CH3)2NH  (cytosol)
   Genes: L21SP5_RS16555

181. myristoyl-lipoteichoic acid synthesis (n=24), linked, N-acetylglucosamine substituted, EC 2.7.8.-
   24 UDP-N-acetylglucosamine + Myristoyllipoteichoic acid (n=24), linked, unsubstituted <-> 24 UDP + Myristoyllipoteichoic acid (n=24), linked, N-acetyl-D-glucosamine  (cytosol)
   Genes: L21SP5_RS07140

182. protein-dithiol:NADP+ oxidoreductase, EC 1.8.1.8
   NADP + Protein dithiol <-> NADPH + H+ + Protein disulfide  (cytosol)
   Genes: L21SP5_RS15945

183. Cystathionine L-homocysteine-lyase (deaminating), EC 4.4.1.8
   H2O + Cystathionine -> NH3 + Pyruvate + Homocysteine  (cytosol)
   Genes: L21SP5_RS10220

184. trans-Octodec-2-enoyl-ACP:NAD+ oxidoreductase (A-specific), EC 1.3.1.0
   NADH + H+ + trans-Octodec-2-enoyl-ACP -> NAD + Octodecanoyl-ACP  (cytosol)
   Genes: L21SP5_RS15240

185. isotetradecanoyl-lipoteichoic acid synthesis (n=24), linked, N-acetylglucosamine substituted, EC 2.7.8.-
   24 UDP-N-acetylglucosamine + Isotetradecanoyllipoteichoic acid (n=24), linked, unsubstituted <-> 24 UDP + Isotetradecanoyllipoteichoic acid (n=24), linked, N-acetyl-D-glucosamine  (cytosol)
   Genes: L21SP5_RS07140

186. 4-hydroxy-benzyl-alcohol dehydrogenase
   NAD + 4-Hydroxy-benzylalcohol -> NADH + H+ + p-Hydroxybenzaldehyde  (cytosol)

187. menaquinone biosynthesis protein-related, EC 2.5.1.64, 4.1.1.71, 4.1.3.-
   2-Oxoglutarate + H+ + Isochorismate -> CO2 + Pyruvate + SHCHC  (cytosol)

188. 2-octaprenyl-6-methoxyphenol hydroxylase
   O2 + 2-Octaprenyl-6-methoxyphenol -> H2O + 2-Octaprenyl-6-methoxy-1,4-benzoquinone  (cytosol)

189. 2-octaprenylphenol hydroxylase
   O2 + 2 2-Octaprenylphenol -> 2 2-Octaprenyl-6-hydroxyphenol  (cytosol)

190. rxn12008, EC 2.5.1.-
   Isopentenyldiphosphate + all-trans-Heptaprenyl diphosphate -> PPi + H+ + Farnesylfarnesylgeraniol  (cytosol)

191. 2-Methylpropanoyl-CoA CoA-carbonylmutase, EC 5.4.99.13
   Butyryl-CoA -> Isobutyryl-CoA  (cytosol)

192. 2-Methylpropanoyl-CoA:oxygen 2,3-oxidoreductase, EC 1.3.99.2
   O2 + 2 Isobutyryl-CoA -> 2 H2O + 2 Methacrylyl-CoA  (cytosol)
   Genes: L21SP5_RS04265 and L21SP5_RS14185 and L21SP5_RS05335 and L21SP5_RS12845

193. S-Adenosyl-L-methionine hydrolase, EC 3.3.1.2
   H+ + 5-Methylthioadenosine + L-Homoserine -> H2O + S-Adenosyl-L-methionine  (cytosol)

194. peptide-methionine:thioredoxin-disulfide S-oxidoreductase, EC 1.8.4.12
   H2O + trdox + Peptide-L-methionine <-> trdrd + Peptide-L-methionine (R)-S-oxide  (cytosol)
   Genes: L21SP5_RS14610

195. hydrogen peroxide reductase (thioredoxin), EC 1.11.1.-
   H2O2 + trdrd -> 2 H2O + trdox  (cytosol)
   Genes: L21SP5_RS12225 and L21SP5_RS15285 and L21SP5_RS02015